A KEGG organism pathway
Organism: Mycobacterium tuberculosis Beijing/NITR203 (Prokaryotes > Bacteria > Actinomycetota > Mycobacterium) (part 2 of 2)
Genes are placed on KEGG's reference pathway by orthology. The organism may not use every step.

## Reaction sequence 14
(6) 2-Succinylbenzoyl-CoA => 1,4-Dihydroxy-2-naphthoyl-CoA. 2-Succinylbenzoyl-CoA <=> 1,4-Dihydroxy-2-naphthoyl-CoA + H2O (R07263, EC 4.1.3.36). Catalysed by naphthoate synthase: J112_02935.
(7) 1,4-Dihydroxy-2-naphthoyl-CoA => 1,4-Dihydroxy-2-naphthoate. 1,4-Dihydroxy-2-naphthoyl-CoA + H2O <=> 1,4-Dihydroxy-2-naphthoate + CoA (R07262, EC 3.1.2.28). Catalysed by 1,4-dihydroxy-2-naphthoyl-CoA hydrolase: J112_09850.
(8) 1,4-Dihydroxy-2-naphthoate + all-trans-Polyprenyl diphosphate => Demethylmenaquinol. all-trans-Polyprenyl diphosphate + 1,4-Dihydroxy-2-naphthoate <=> Demethylmenaquinol + Diphosphate + CO2 (R10757, EC 2.5.1.74). Catalysed by 1,4-dihydroxy-2-naphthoate polyprenyltransferase: J112_02860.
(9) Demethylmenaquinol => Menaquinol. Demethylmenaquinol + S-Adenosyl-L-methionine <=> Menaquinol + S-Adenosyl-L-homocysteine (R09736, EC 2.1.1.163). Catalysed by demethylmenaquinone methyltransferase / 2-methoxy-6-polyprenyl-1,4-benzoquinol methylase: ubiE (J112_02990).

## Reaction sequence 15 (genes listed for only part of it)
(1) GTP => 2,5-Diamino-6-(5-phospho-D-ribosylamino)pyrimidin-4(3H)-one. Reaction R00425 (J112_07620, J112_10335), as in step 1 of reaction sequence 10.
(2) 2,5-Diamino-6-(5-phospho-D-ribosylamino)pyrimidin-4(3H)-one => Dihydroneopterin phosphate. Reaction R11072. No gene is listed for this step.
(3) Dihydroneopterin phosphate => 7,8-Dihydroneopterin. Reaction R04621. No gene is listed for this step.
(4) 7,8-Dihydroneopterin => 6-(Hydroxymethyl)-7,8-dihydropterin. 7,8-Dihydroneopterin <=> Glycolaldehyde + 6-(Hydroxymethyl)-7,8-dihydropterin (R03504, EC 4.1.2.25). Catalysed by 7,8-dihydroneopterin aldolase/epimerase/oxygenase: J112_19410.
(5) 6-(Hydroxymethyl)-7,8-dihydropterin => 6-Hydroxymethyl-7,8-dihydropterin diphosphate. ATP + 6-(Hydroxymethyl)-7,8-dihydropterin <=> AMP + 6-Hydroxymethyl-7,8-dihydropterin diphosphate (R03503, EC 2.7.6.3). Catalysed by 2-amino-4-hydroxy-6-hydroxymethyldihydropteridine diphosphokinase: J112_19405.
(6) From the product of step 4: 6-(Hydroxymethyl)-7,8-dihydropterin => Dihydropteroate. 6-(Hydroxymethyl)-7,8-dihydropterin + 4-Aminobenzoate <=> Dihydropteroate + H2O (R03066, EC 2.5.1.15). Catalysed by dihydropteroate synthase: J112_06510, J112_19415.
(7) From the product of step 5: 6-Hydroxymethyl-7,8-dihydropterin diphosphate => Dihydropteroate. 6-Hydroxymethyl-7,8-dihydropterin diphosphate + 4-Aminobenzoate <=> Diphosphate + Dihydropteroate (R03067, EC 2.5.1.15). Catalysed by dihydropteroate synthase: J112_06510, J112_19415.
(8) Dihydropteroate => Dihydrofolate. ATP + Dihydropteroate + L-Glutamate <=> ADP + Orthophosphate + Dihydrofolate (R02237, EC 6.3.2.12, 6.3.2.17). Catalysed by dihydrofolate synthase / folylpolyglutamate synthase: J112_13145.
(9) Dihydrofolate <=> Tetrahydrofolate. Tetrahydrofolate + NAD+ <=> Dihydrofolate + NADH + H+ (R00936, EC 1.5.1.3). Catalysed by dihydrofolate reductase: J112_14800. Alternatively: Tetrahydrofolate + NADP+ <=> Dihydrofolate + NADPH + H+ (R00939, EC 1.5.1.3). Catalysed by dihydrofolate reductase: J112_14800.

## Reaction sequence 16
(1) L-Glutamine => Carbamoyl phosphate. 2 ATP + L-Glutamine + HCO3- + H2O <=> 2 ADP + Orthophosphate + L-Glutamate + Carbamoyl phosphate (R00575, EC 6.3.5.5). Catalysed by carbamoyl-phosphate synthase large subunit: carB (J112_07455); carbamoyl-phosphate synthase small subunit: J112_07450.
(2) Carbamoyl phosphate => N-Carbamoyl-L-aspartate. Carbamoyl phosphate + L-Aspartate <=> Orthophosphate + N-Carbamoyl-L-aspartate (R01397, EC 2.1.3.2). Catalysed by aspartate carbamoyltransferase catalytic subunit: pyrB (J112_07435).
(3) N-Carbamoyl-L-aspartate => (S)-Dihydroorotate. (S)-Dihydroorotate + H2O <=> N-Carbamoyl-L-aspartate (R01993, EC 3.5.2.3). Catalysed by dihydroorotase: pyrC (J112_07440).
(4) (S)-Dihydroorotate => Orotate. (S)-Dihydroorotate + Quinone <=> Orotate + Hydroquinone (R01868, EC 1.3.5.2). Catalysed by dihydroorotate dehydrogenase: J112_11465.
(5) Orotate + 5-Phospho-alpha-D-ribose 1-diphosphate => Orotidine 5'-phosphate. Orotidine 5'-phosphate + Diphosphate <=> Orotate + 5-Phospho-alpha-D-ribose 1-diphosphate (R01870, EC 2.4.2.10). Catalysed by orotate phosphoribosyltransferase: pyrE (J112_02045).
(6) Orotidine 5'-phosphate => UMP. Orotidine 5'-phosphate <=> UMP + CO2 (R00965, EC 4.1.1.23). Catalysed by orotidine-5'-phosphate decarboxylase: pyrF (J112_07460).

## Reaction sequence 17 (genes listed for only part of it)
(1) Sulfur-carrier protein => Adenylyl-[sulfur-carrier protein]. Reaction R07459. No gene is listed for this step.
(2) Adenylyl-[sulfur-carrier protein] => Thiocarboxy-[sulfur-carrier protein]. Reaction R07461. No gene is listed for this step.
(3) New starting compound: Glycine => Iminoglycine. Glycine + Oxygen <=> Iminoglycine + Hydrogen peroxide (R07463, EC 1.4.3.19). Catalysed by glycine oxidase: J112_02210.
(4) 1-Deoxy-D-xylulose 5-phosphate + Iminoglycine + Thiocarboxy-[sulfur-carrier protein] => 2-[(2R,5Z)-2-Carboxy-4-methylthiazol-5(2H)-ylidene]ethyl phosphate. 1-Deoxy-D-xylulose 5-phosphate + Iminoglycine + Thiocarboxy-[sulfur-carrier protein] <=> 2-[(2R,5Z)-2-Carboxy-4-methylthiazol-5(2H)-ylidene]ethyl phosphate + Sulfur-carrier protein + 2 H2O (R10247, EC 2.8.1.10). Catalysed by thiazole synthase: thiG (J112_02220).
(5) 2-[(2R,5Z)-2-Carboxy-4-methylthiazol-5(2H)-ylidene]ethyl phosphate => 2-(2-Carboxy-4-methylthiazol-5-yl)ethyl phosphate. Reaction R09977. No gene is listed for this step.
(6) New starting compound: Aminoimidazole ribotide => 4-Amino-2-methyl-5-(phosphooxymethyl)pyrimidine. Aminoimidazole ribotide + S-Adenosyl-L-methionine <=> 4-Amino-2-methyl-5-(phosphooxymethyl)pyrimidine + 5'-Deoxyadenosine + L-Methionine + Formate + CO (R03472, EC 4.1.99.17). Catalysed by phosphomethylpyrimidine synthase: J112_02255.
(7) 4-Amino-2-methyl-5-(phosphooxymethyl)pyrimidine => 4-Amino-5-hydroxymethyl-2-methylpyrimidine diphosphate. ATP + 4-Amino-2-methyl-5-(phosphooxymethyl)pyrimidine <=> ADP + 4-Amino-5-hydroxymethyl-2-methylpyrimidine diphosphate (R04509, EC 2.7.4.7). Catalysed by hydroxymethylpyrimidine/phosphomethylpyrimidine kinase: J112_02250.
(8) 4-Amino-5-hydroxymethyl-2-methylpyrimidine diphosphate + 2-(2-Carboxy-4-methylthiazol-5-yl)ethyl phosphate => Thiamin monophosphate. 4-Amino-5-hydroxymethyl-2-methylpyrimidine diphosphate + 2-(2-Carboxy-4-methylthiazol-5-yl)ethyl phosphate <=> Thiamin monophosphate + Diphosphate + CO2 (R10712, EC 2.5.1.3). Catalysed by thiamine-phosphate pyrophosphorylase: thiE (J112_02205).
(9) Thiamin monophosphate => Thiamin diphosphate. ATP + Thiamin monophosphate <=> ADP + Thiamin diphosphate (R00617, EC 2.7.4.16). Catalysed by thiamine-monophosphate kinase: J112_15940.

## Reaction sequence 18 (genes listed for only part of it)
(1) GTP => (8S)-3',8-Cyclo-7,8-dihydroguanosine 5'-triphosphate. GTP + S-Adenosyl-L-methionine + Reduced acceptor <=> (8S)-3',8-Cyclo-7,8-dihydroguanosine 5'-triphosphate + 5'-Deoxyadenosine + L-Methionine + Acceptor (R09394, EC 4.1.99.22). Catalysed by GTP 3',8-cyclase: J112_16665.
(2) (8S)-3',8-Cyclo-7,8-dihydroguanosine 5'-triphosphate => Precursor Z. (8S)-3',8-Cyclo-7,8-dihydroguanosine 5'-triphosphate + H2O <=> Precursor Z + Diphosphate (R11372, EC 4.6.1.17). Catalysed by cyclic pyranopterin monophosphate synthase: moaC (J112_04645), moaC (J112_16675), moaC (J112_17860).
(3) Precursor Z => Molybdopterin. Precursor Z + 2 Thiocarboxy-[sulfur-carrier protein] <=> Molybdopterin + 2 Sulfur-carrier protein (R09395, EC 2.8.1.12). Catalysed by molybdopterin synthase catalytic subunit: J112_04655, J112_16715; MoaE-MoaD fusion protein: J112_17855.
(4) Molybdopterin => Adenylated molybdopterin. Reaction R09726. No gene is listed for this step.
(5) Adenylated molybdopterin => Molybdoenzyme molybdenum cofactor. Adenylated molybdopterin + Molybdate <=> Molybdoenzyme molybdenum cofactor + AMP + H2O (R09735, EC 2.10.1.1). Catalysed by molybdopterin molybdotransferase: J112_02335, J112_05365.

## Reaction sequence 19 (genes listed for only part of it)
(1) Tetrahydrofolate => 5,10-Methylenetetrahydrofolate. 5,10-Methylenetetrahydrofolate + Glycine + H2O <=> Tetrahydrofolate + L-Serine (R00945, EC 2.1.2.1). Catalysed by glycine hydroxymethyltransferase: glyA (J112_00375), glyA (J112_05905).
(2) 5,10-Methylenetetrahydrofolate <=> 5,10-Methenyltetrahydrofolate. 5,10-Methylenetetrahydrofolate + NADP+ <=> 5,10-Methenyltetrahydrofolate + NADPH (R01220, EC 1.5.1.5). Catalysed by methylenetetrahydrofolate dehydrogenase (NADP+) / methenyltetrahydrofolate cyclohydrolase: J112_18055.
(3) 5,10-Methenyltetrahydrofolate <=> 10-Formyltetrahydrofolate. 5,10-Methenyltetrahydrofolate + H2O <=> 10-Formyltetrahydrofolate + H+ (R01655, EC 3.5.4.9). Catalysed by methylenetetrahydrofolate dehydrogenase (NADP+) / methenyltetrahydrofolate cyclohydrolase: J112_18055.
(4) 10-Formyltetrahydrofolate => Tetrahydrofolate. Reaction R00943. No gene is listed for this step.

## Further reactions
- Cobalt-sirohydrochlorin => Cobalt-factor III. Cobalt-sirohydrochlorin + S-Adenosyl-L-methionine <=> Cobalt-factor III + S-Adenosyl-L-homocysteine (R05808, EC 2.1.1.151). Catalysed by precorrin-2 C20-methyltransferase / precorrin-3B C17-methyltransferase: J112_11055.
- Cobalt-precorrin 4 => Cobalt-precorrin 5A. Cobalt-precorrin 4 + S-Adenosyl-L-methionine <=> Cobalt-precorrin 5A + S-Adenosyl-L-homocysteine (R05810, EC 2.1.1.271). Catalysed by precorrin-4/cobalt-precorrin-4 C11-methyltransferase: J112_11080.
- Cobalt-precorrin 6 => Cobalt-dihydro-precorrin 6. Cobalt-precorrin 6 + NADH + H+ <=> Cobalt-dihydro-precorrin 6 + NAD+ (R05812, EC 1.3.1.106). Catalysed by precorrin-6A/cobalt-precorrin-6A reductase: J112_11075.
- Cobalt-dihydro-precorrin 6 => Cobalt-precorrin 7. Cobalt-dihydro-precorrin 6 + S-Adenosyl-L-methionine <=> Cobalt-precorrin 7 + S-Adenosyl-L-homocysteine + CO2 (R07774, EC 2.1.1.196). Catalysed by precorrin-6B C5,15-methyltransferase / cobalt-precorrin-6B C5,C15-methyltransferase: J112_11085.
- Cobalt-precorrin 7 => Cobalt-precorrin 8. Cobalt-precorrin 7 + S-Adenosyl-L-methionine <=> Cobalt-precorrin 8 + S-Adenosyl-L-homocysteine (R07775, EC 2.1.1.289). Catalysed by precorrin-6B C5,15-methyltransferase / cobalt-precorrin-6B C5,C15-methyltransferase: J112_11085.
- Cobyrinate => Cob(II)yrinate a,c diamide. Cobyrinate + 2 L-Glutamine + 2 ATP + 2 H2O <=> Cob(II)yrinate a,c diamide + 2 L-Glutamate + 2 ADP + 2 Orthophosphate (R05815, EC 6.3.5.11). Catalysed by cobyrinic acid a,c-diamide synthase: J112_15250.
- Malonyl-[acp] methyl ester => 3-Ketoglutaryl-[acp] methyl ester. Malonyl-[acp] methyl ester + Malonyl-[acyl-carrier protein] <=> 3-Ketoglutaryl-[acp] methyl ester + CO2 + Acyl-carrier protein (R10115, EC 2.3.1.179). Catalysed by 3-oxoacyl-[acyl-carrier-protein] synthase II: J112_20430.
- 3-Ketoglutaryl-[acp] methyl ester => 3-Hydroxyglutaryl-[acp] methyl ester. 3-Ketoglutaryl-[acp] methyl ester + NADPH + H+ <=> 3-Hydroxyglutaryl-[acp] methyl ester + NADP+ (R10116, EC 1.1.1.100). Catalysed by 3-oxoacyl-[acyl-carrier protein] reductase: fabG (J112_01315), fabG (J112_07280).
- Glutaryl-[acp] methyl ester => 3-Ketopimeloyl-[acp] methyl ester. Glutaryl-[acp] methyl ester + Malonyl-[acyl-carrier protein] <=> 3-Ketopimeloyl-[acp] methyl ester + CO2 + Acyl-carrier protein (R10119, EC 2.3.1.179). Catalysed by 3-oxoacyl-[acyl-carrier-protein] synthase II: J112_20430.
- 3-Ketopimeloyl-[acp] methyl ester => 3-Hydroxypimeloyl-[acp] methyl ester. 3-Ketopimeloyl-[acp] methyl ester + NADPH + H+ <=> 3-Hydroxypimeloyl-[acp] methyl ester + NADP+ (R10120, EC 1.1.1.100). Catalysed by 3-oxoacyl-[acyl-carrier protein] reductase: fabG.
- Chorismate <=> 4-Hydroxybenzoate. 4-Hydroxybenzoate + Pyruvate <=> Chorismate (R01302, EC 4.1.3.40). Catalysed by chorismate lyase: J112_15785.
- 2-Methoxy-6-all-trans-polyprenyl-1,4-benzoquinol => 5-Methoxy-2-methyl-3-(all-trans-polyprenyl)benzene-1,4-diol. S-Adenosyl-L-methionine + 2-Methoxy-6-all-trans-polyprenyl-1,4-benzoquinol <=> S-Adenosyl-L-homocysteine + 5-Methoxy-2-methyl-3-(all-trans-polyprenyl)benzene-1,4-diol (R09737, EC 2.1.1.201). Catalysed by demethylmenaquinone methyltransferase / 2-methoxy-6-polyprenyl-1,4-benzoquinol methylase: ubiE.
- D-Fructose 6-phosphate => D-Mannose 6-phosphate. D-Mannose 6-phosphate <=> D-Fructose 6-phosphate (R00772, EC 5.3.1.8). Catalysed by mannose-6-phosphate isomerase: J112_17490.
- D-Mannose 1-phosphate => GDP-mannose. GTP + D-Mannose 1-phosphate <=> Diphosphate + GDP-mannose (R00885, EC 2.7.7.13). Catalysed by mannose-1-phosphate guanylyltransferase: J112_17545.
- D-Glucose 1-phosphate => UDP-glucose. UTP + D-Glucose 1-phosphate <=> Diphosphate + UDP-glucose (R00289, EC 2.7.7.9). Catalysed by UTP--glucose-1-phosphate uridylyltransferase: J112_05360.
- UDP-glucose => UDP-glucuronate. UDP-glucose + H2O + 2 NAD+ <=> UDP-glucuronate + 2 NADH + 2 H+ (R00286, EC 1.1.1.22). Catalysed by UDPglucose 6-dehydrogenase: J112_01745.
- 2-Oxo-3-hydroxy-4-phosphobutanoate <=> O-Phospho-4-hydroxy-L-threonine. O-Phospho-4-hydroxy-L-threonine + 2-Oxoglutarate <=> 2-Oxo-3-hydroxy-4-phosphobutanoate + L-Glutamate (R05085, EC 2.6.1.52). Catalysed by phosphoserine aminotransferase: J112_04755.
- Pyridoxine phosphate => Pyridoxal phosphate. Pyridoxine phosphate + Oxygen <=> Hydrogen peroxide + Pyridoxal phosphate (R00278, EC 1.4.3.5). Catalysed by pyridoxamine 5'-phosphate oxidase: J112_13985.
- (2S)-2-Phospholactate => (2S)-Lactyl-2-diphospho-5'-guanosine. (2S)-2-Phospholactate + GTP <=> (2S)-Lactyl-2-diphospho-5'-guanosine + Diphosphate (R09397, EC 2.7.7.68). Catalysed by 2-phospho-L-lactate/phosphoenolpyruvate guanylyltransferase: J112_15970.
- (2S)-Lactyl-2-diphospho-5'-guanosine + 7,8-Didemethyl-8-hydroxy-5-deazariboflavin => Coenzyme F420-0. 7,8-Didemethyl-8-hydroxy-5-deazariboflavin + (2S)-Lactyl-2-diphospho-5'-guanosine <=> Coenzyme F420-0 + GMP (R09398, EC 2.7.8.28). Catalysed by LPPG:FO 2-phospho-L-lactate transferase: J112_17520.
- 3-Aminopropanal => beta-Alanine. 3-Aminopropanal + NAD+ + H2O <=> beta-Alanine + NADH + H+ (R00904, EC 1.2.1.3). Catalysed by aldehyde dehydrogenase (NAD+): J112_00805, J112_01215, J112_04130.
- 8-Amino-7-(carboxyamino)nonanoate => Dethiobiotin. 8-Amino-7-(carboxyamino)nonanoate + ATP <=> Dethiobiotin + ADP + Orthophosphate (R12934, EC 6.3.3.3). Catalysed by dethiobiotin synthetase: bioD.
- L-Glutamate => gamma-L-Glutamyl-L-cysteine. ATP + L-Glutamate + L-Cysteine <=> ADP + Orthophosphate + gamma-L-Glutamyl-L-cysteine (R00894, EC 6.3.2.2). Catalysed by glutamate---cysteine ligase: J112_19905.
- D-Ribose 5-phosphate + D-Glyceraldehyde 3-phosphate + L-Glutamine => Pyridoxal phosphate. D-Ribose 5-phosphate + D-Glyceraldehyde 3-phosphate + L-Glutamine <=> Pyridoxal phosphate + L-Glutamate + 3 H2O + Orthophosphate (R10089, EC 4.3.3.6). Catalysed by pyridoxal 5'-phosphate synthase pdxS subunit: J112_13980; pyridoxal 5'-phosphate synthase pdxT subunit: J112_13970.
- Chorismate => 4-Amino-4-deoxychorismate. Chorismate + L-Glutamine <=> 4-Amino-4-deoxychorismate + L-Glutamate (R01716, EC 2.6.1.85). Catalysed by para-aminobenzoate synthetase component II: J112_00080; para-aminobenzoate synthetase component I: J112_05430.
- 4-Amino-4-deoxychorismate => 4-Aminobenzoate. 4-Amino-4-deoxychorismate <=> 4-Aminobenzoate + Pyruvate (R05553, EC 4.1.3.38). Catalysed by 4-amino-4-deoxychorismate lyase: J112_04360.
- Heme => Heme O. Heme + H2O + trans,trans-Farnesyl diphosphate <=> Heme O + Diphosphate (R07411, EC 2.5.1.141). Catalysed by heme o synthase: J112_07805.
- Heme O => Heme A. Heme O + H2O + 2 Acceptor <=> Heme A + 2 Reduced acceptor (R07412, EC 1.17.99.9). Catalysed by heme a synthase: J112_07825.
- GTP => 7,8-Dihydroneopterin 3'-triphosphate. GTP + H2O <=> 7,8-Dihydroneopterin 3'-triphosphate + Formate (R00424, EC 3.5.4.16). Catalysed by GTP cyclohydrolase IA: folE (J112_19420).
- 4-Methyl-5-(2-phosphooxyethyl)thiazole + 4-Amino-5-hydroxymethyl-2-methylpyrimidine diphosphate => Thiamin monophosphate. 4-Amino-5-hydroxymethyl-2-methylpyrimidine diphosphate + 4-Methyl-5-(2-phosphooxyethyl)thiazole <=> Diphosphate + Thiamin monophosphate (R03223, EC 2.5.1.3). Catalysed by thiamine-phosphate pyrophosphorylase: thiE.
- NAD+ => NADP+. ATP + NAD+ <=> ADP + NADP+ (R00104, EC 2.7.1.23). Catalysed by NAD+ kinase: ppnK (J112_09045).
- Dihydrofolate <=> Folate. Dihydrofolate + NAD+ <=> Folate + NADH + H+ (R02235, EC 1.5.1.3). Catalysed by dihydrofolate reductase: J112_14800.
- Folate => Tetrahydrofolate. Tetrahydrofolate + 2 NAD+ <=> Folate + 2 NADH + 2 H+ (R00937, EC 1.5.1.3). Catalysed by dihydrofolate reductase: J112_14800.
- Tetrahydrofolate <=> THF-L-glutamate. ATP + Tetrahydrofolate + L-Glutamate <=> ADP + Orthophosphate + THF-L-glutamate (R00942, EC 6.3.2.17). Catalysed by dihydrofolate synthase / folylpolyglutamate synthase: J112_13145.
- Folate => Tetrahydrofolate. Tetrahydrofolate + 2 NADP+ <=> Folate + 2 NADPH + 2 H+ (R00940, EC 1.5.1.3). Catalysed by dihydrofolate reductase: J112_14800.
- Dihydrofolate <=> Folate. Dihydrofolate + NADP+ <=> Folate + NADPH + H+ (R02236, EC 1.5.1.3). Catalysed by dihydrofolate reductase: J112_14800.
- 4-Amino-5-hydroxymethyl-2-methylpyrimidine => 4-Amino-2-methyl-5-(phosphooxymethyl)pyrimidine. ATP + 4-Amino-5-hydroxymethyl-2-methylpyrimidine <=> ADP + 4-Amino-2-methyl-5-(phosphooxymethyl)pyrimidine (R03471, EC 2.7.1.49). Catalysed by hydroxymethylpyrimidine/phosphomethylpyrimidine kinase: J112_02250.
- Enzyme N6-(dihydrolipoyl)lysine <=> Enzyme N6-(lipoyl)lysine. Enzyme N6-(dihydrolipoyl)lysine + NAD+ <=> Enzyme N6-(lipoyl)lysine + NADH + H+ (R07618, EC 1.8.1.4). Catalysed by dihydrolipoyl dehydrogenase: J112_02460.
- L-Methionine => S-Adenosyl-L-methionine. Orthophosphate + Diphosphate + S-Adenosyl-L-methionine <=> ATP + L-Methionine + H2O (R00177, EC 2.5.1.6). Catalysed by S-adenosylmethionine synthetase: J112_07500.
- Nicotinamide => Nicotinate. Nicotinamide + H2O <=> Nicotinate + Ammonia (R01268, EC 3.5.1.19). Catalysed by nicotinamidase/pyrazinamidase: J112_10930.
- Nicotinate => Nicotinate D-ribonucleotide. Nicotinate D-ribonucleotide + Diphosphate + ADP + Orthophosphate <=> Nicotinate + 5-Phospho-alpha-D-ribose 1-diphosphate + ATP + H2O + H+ (R01724, EC 6.3.4.21). Catalysed by nicotinate phosphoribosyltransferase: J112_03075, J112_07175.
- Cob(I)alamin => Cobamide coenzyme. ATP + Cob(I)alamin <=> Triphosphate + Cobamide coenzyme (R01492, EC 2.5.1.17). Catalysed by cob(I)alamin adenosyltransferase: J112_07080; cob(I)alamin adenosyltransferase: J112_15255.
- L-Cysteine => [Enzyme]-S-sulfanylcysteine. [Enzyme]-cysteine + L-Cysteine <=> [Enzyme]-S-sulfanylcysteine + L-Alanine (R07460, EC 2.8.1.7). Catalysed by cysteine desulfurase: J112_16205.
- Reduced FMN => Dimethylbenzimidazole. Reduced FMN + Oxygen <=> Dimethylbenzimidazole + D-Erythrose 4-phosphate + H2O (R09083, EC 1.13.11.79). Catalysed by 5,6-dimethylbenzimidazole synthase: J112_01665.
- 7,8-Dihydrobiopterin => Tetrahydrobiopterin. Tetrahydrobiopterin + NADP+ <=> 7,8-Dihydrobiopterin + NADPH + H+ (R11765, EC 1.5.1.3). Catalysed by dihydrofolate reductase: J112_14800.
- THF-polyglutamate <=> THF-polyglutamate. ATP + THF-polyglutamate(n) + L-Glutamate <=> ADP + Orthophosphate + THF-polyglutamate(n+1) (R04241, EC 6.3.2.17). Catalysed by dihydrofolate synthase / folylpolyglutamate synthase: J112_13145.

The pathway described above: Biosynthesis of cofactors - Mycobacterium tuberculosis Beijing/NITR203
KEGG pathway mtj01240

## Modules complete in this genome
- Adenine ribonucleotide biosynthesis, IMP => ADP,ATP (M00049)
- Pyrimidine ribonucleotide biosynthesis, UMP => UDP/UTP,CDP/CTP (M00052)
- NAD biosynthesis, aspartate => quinolinate => NAD (M00115)
- Pantothenate biosynthesis, valine/L-aspartate => pantothenate (M00119)
- Coenzyme A biosynthesis, pantothenate => CoA (M00120)
- Cobalamin biosynthesis, cobyrinate a,c-diamide => cobalamin (M00122)
- Biotin biosynthesis, pimeloyl-ACP/CoA => biotin (M00123)
- Siroheme biosynthesis, glutamyl-tRNA => siroheme (M00846)
- Lipoic acid biosynthesis, plants and bacteria, octanoyl-ACP => dihydrolipoyl-E2/H (M00881)
- Pyridoxal phosphate biosynthesis, R5P + glyceraldehyde-3P + glutamine => pyridoxal-P (M00916)
